# Monobactam biosynthesis - Enterobacter sp. ODB01
KEGG pathway end00261
Organism: Enterobacter sp. ODB01 (Prokaryotes > Bacteria > Enterobacteria > Enterobacter)
The steps and any description are KEGG's general ones. This genome's genes are matched to them by orthology.
Class: Metabolism > Biosynthesis of other secondary metabolites

[Reactions]
  L-Aspartate => 4-Phospho-L-aspartate. ATP + L-Aspartate <=> ADP + 4-Phospho-L-aspartate (R00480, EC 2.7.2.4). Catalysed by aspartate kinase: A4308_01570; bifunctional aspartokinase / homoserine dehydrogenase 2: metL (A4308_06560).
  Sulfate => Adenylyl sulfate. ATP + Sulfate <=> Diphosphate + Adenylyl sulfate (R00529, EC 2.7.7.4). Catalysed by sulfate adenylyltransferase subunit 1: cysN (A4308_02465); sulfate adenylyltransferase subunit 2: A4308_02470.
  Pyruvate + L-Aspartate 4-semialdehyde => (2S,4S)-4-Hydroxy-2,3,4,5-tetrahydrodipicolinate. L-Aspartate 4-semialdehyde + Pyruvate <=> (2S,4S)-4-Hydroxy-2,3,4,5-tetrahydrodipicolinate + H2O (R10147, EC 4.3.3.7). Catalysed by 4-hydroxy-tetrahydrodipicolinate synthase: A4308_03865, A4308_20880.

[Other genes on the map]
  A4308_05560: aspartate-semialdehyde dehydrogenase [K00133; EC 1.2.1.11]
  A4308_14780: aspartate-semialdehyde dehydrogenase [K00133; EC 1.2.1.11]
